Glutathione metabolism in Streptococcus oralis SK10
Subsystem of AGORA2 Streptococcus oralis SK10, a genome-scale metabolic model of Streptococcus oralis SK10, version 2.01. It holds 5 reactions and 5 genes.

1. Alanyl Aminopeptidase (Cys-Gly) (AMPTASECG), EC 3.4.11.1, 3.4.11.2, 3.4.11.23, 3.4.13.-, 3.4.13.18
   L-cysteinylglycine + Water => L-cysteine + Glycine  (cytosol)
   Genes: (WP_000631558.1 or HMPREF1113_RS08045) or HMPREF1113_RS05405

2. Gamma-glutamyltransferase (GGTA), EC 2.3.2.2
   L-cysteinylglycine + L-glutamate => Reduced glutathione + Water  (cytosol)

3. Glutathione: 15-HPETE oxidoreductase (GOR)
   15(S)-HPETE(1-) + 2 Reduced glutathione <=> Oxidized glutathione + Water + (15S)-15-Hydroxy-5,8,11-cis-13-trans-eicosatetraenoate  (cytosol)
   Genes: WP_000205056.1

4. glutathione disulfide reductase (GTHRD), EC 1.8.1.7
   2 Reduced glutathione + Nicotinamide adenine dinucleotide phosphate <=> Oxidized glutathione + proton + Nicotinamide adenine dinucleotide phosphate - reduced  (cytosol)
   Genes: HMPREF1113_RS10650

5. Glutathione Peroxidase (GTHP), EC 1.11.1.9
   2 Reduced glutathione + Hydrogen peroxide => Oxidized glutathione + 2 Water  (cytosol)
   Genes: WP_000205056.1 or WP_000205056.1